Path2Models BMID000000141307: Butirosin and neomycin biosynthesis
Organism: Isoptericola variabilis (strain 225)
3 reactions and 6 genes.
The model assigns no subsystems; reactions are grouped by the KEGG pathway of their KEGG reaction, so a group may be only a fragment of its pathway. Arrows are two-way because the pipeline did not curate directions.

reaction | equation | compartment | EC | gene rule | PMID
MNXR2720_i: ATP:D-glucose 6-phosphotransferase | H(+) + beta-D-glucose 6-phosphate(2-) + ADP <-> ATP + D-glucopyranose | intracellular | 2.7.1.1, 2.7.1.2 | Isova_1817 | -
MNXR55424_i: FMNH2:NADP+ oxidoreductase | 2 H(+) + flavin mononucleotide + NADPH <-> FMNH2 + NADP(+) | intracellular | 1.5.1.-, 1.5.1.29, 1.5.1.38, 1.5.1.39 | Isova_1554 or Isova_2457 or MetaCyc_GI39_192_MONOMER or MetaCyc_GI39_1581_MONOMER or MetaCyc_GI39_2502_MONOMER | -
MNXR55427_i: FMNH2:NAD+ oxidoreductase | 2 H(+) + NADH(2-) + flavin mononucleotide <-> FMNH2 + NAD(+) | intracellular | 1.5.1.-, 1.5.1.29, 1.5.1.39, 1.5.1.41, 1.5.1.42 | Isova_1554 or Isova_2457 | -